Metabolism of xenobiotics by cytochrome P450 in Staphylococcus warneri
Subsystem of 1292.160 (emmamglass/Bacterial_Pathogens_GENRE_Database), a genome-scale metabolic model of Staphylococcus warneri. It holds 20 reactions and 5 genes.
The model file names no subsystems; reactions are grouped by the subsystem or pathway that their identifiers have in BiGG, VMH, KEGG or MetaCyc, so a group may be only a fragment of its pathway.
Identifiers like reh:H16_B1699 are KEGG genes, often of other species, which seem to stand in for this genome's matching genes.

reaction | equation | compartment | EC | gene rule | PMID
rxn32682_c: Trichloroethanol:NAD+ oxidoreductase | NADH + Chloral hydrate + H+ <-> NAD + Trichloroethanol + H2O | cytosol | 1.1.1.1 | reh:H16_B1699 or std:SPPN_10495 or ene:ENT_01630 | -
rxn16246_c: glutathione-S-transferase | 2,3-Epoxyaflatoxin B1 + GSH <-> Aflatoxin B1exo-8,9-epoxide-GSH | cytosol | 2.5.1.18 | sas:SAS0873 or abs:AZOBR_p1130155 | -
rxn04895_c: 1,1-Dichloroethylene-Epoxide:Glutathione S-(Chloroepoxyethyl)Transferase [2-(S-Glutathionyl)Acetyl-Chloride-Forming] | 2,2-Dichlorooxirane + GSH <-> 2-(S-Glutathionyl)acetyl chloride + H+ + Cl- | cytosol | 2.5.1.18 | sas:SAS0873 or abs:AZOBR_p1130155 | -
rxn04903_c: Trichloroethene:Glutathione S-(1,2-Dichlorovinyl)Transferase | TCE + GSH <-> DCVG + H+ + Cl- | cytosol | 2.5.1.18 | sas:SAS0873 or abs:AZOBR_p1130155 | -
rxn07181_c: 2-(S-Glutathionyl)Acetyl-Chloride:Glutathione 2-(S-Glutathionyl)Acetyltransferase | GSH + 2-(S-Glutathionyl)acetyl chloride <-> 2-(S-Glutathionyl)acetyl glutathione + H+ + Cl- | cytosol | 2.5.1.18 | sas:SAS0873 or abs:AZOBR_p1130155 | -
rxn04896_c: Chloroacetyl-Chloride:Glutathione S-Chloroacetyltransferase | Chloroacetyl chloride + GSH <-> S-(2-Chloroacetyl)glutathione + H+ + Cl- | cytosol | 2.5.1.18 | sas:SAS0873 or abs:AZOBR_p1130155 | -
rxn04832_c: 1-Nitro-5-Hydroxy-6-Glutathionyl-5,6-Dihydronaphthalene Glutathione-Lyase (Epoxide-Forming) | 1-Nitronaphthalene-5,6-oxide + GSH <-> 1-Nitro-5-hydroxy-6-glutathionyl-5,6-dihydronaphthalene | cytosol | 2.5.1.18 | sas:SAS0873 or abs:AZOBR_p1130155 | -
rxn04830_c: 1-Nitro-7-Hydroxy-8-Glutathionyl-7,8-Dihydronaphthalene Glutathione-Lyase (Epoxide-Forming) | 1-Nitronaphthalene-7,8-oxide + GSH <-> 1-Nitro-7-hydroxy-8-glutathionyl-7,8-dihydronaphthalene | cytosol | 2.5.1.18 | sas:SAS0873 or abs:AZOBR_p1130155 | -
rxn04873_c: 2,3-Dihydro-2-S-Glutathionyl-3-Hydroxy Bromobenzene Glutathione-Lyase (Epoxide-Forming) | Bromobenzene-2,3-oxide + GSH <-> 2,3-Dihydro-2-S-glutathionyl-3-hydroxy bromobenzene | cytosol | 2.5.1.18 | sas:SAS0873 or abs:AZOBR_p1130155 | -
rxn15652_c: 7,8-dihydro-7-hydroxy-8-S-glutathionyl-benzo[a]pyrene hydrolase | Benzo[a]pyrene-cis-7,8-dihydrodiol + GSH <-> 7,8-Dihydro-7-hydroxy-8-S-glutathionyl-benzo[a]pyrene + H2O | cytosol | 2.5.1.18 | sas:SAS0873 or abs:AZOBR_p1130155 | -
rxn04811_c: (1S)-Hydroxy-(2S)-Glutathionyl-1,2-Dihydronaphthalene Glutathione-Lyase (Epoxide-Forming) | (1S,2R)-Naphthalene epoxide + GSH <-> (1S)-Hydroxy-(2S)-glutathionyl-1,2-dihydronaphthalene | cytosol | 2.5.1.18 | sas:SAS0873 or abs:AZOBR_p1130155 | -
rxn04894_c: S-(2,2-Dichloro-1-Hydroxy)Ethyl-Glutathione 2,2-Dichloroacetaldehyde-Lyase (Glutathione-Forming) | 2,2-Dichloroacetaldehyde + GSH <-> S-(2,2-Dichloro-1-hydroxy)ethyl glutathione | cytosol | 2.5.1.18 | sas:SAS0873 or abs:AZOBR_p1130155 | -
rxn04886_c: 4,5-Dihydro-4-Hydroxy-5-S-Glutathionyl-Benzo[A]Pyrene Glutathione-Lyase (Epoxide-Forming) | Benzo[a]pyrene-4,5-oxide + GSH <-> 4,5-Dihydro-4-hydroxy-5-S-glutathionyl-benzo[a]pyrene | cytosol | 2.5.1.18 | sas:SAS0873 or abs:AZOBR_p1130155 | -
rxn31883_c: 2-Bromoacetaldehyde:Glutathione S-(Formylmethyl)Transferase | 2-Bromoacetaldehyde + GSH <-> HBr + S-(Formylmethyl)glutathione + H+ | cytosol | 2.5.1.18 | sas:SAS0873 or abs:AZOBR_p1130155 | -
rxn32152_c: 1,2-Dibromoethane:Glutathione Ethylenetransferase | 1,2-Dibromoethane + GSH <-> Glutathione episulfonium ion + H+ + 2 HBr | cytosol | 2.5.1.18 | sas:SAS0873 or abs:AZOBR_p1130155 | -
rxn04810_c: (1R)-Glutathionyl-(2R)-Hydroxy-1,2-Dihydronaphthalene Glutathione-Lyase (Epoxide-Forming) | GSH + (1S,2R)-Naphthalene epoxide <-> (1R)-Glutathionyl-(2R)-hydroxy-1,2-dihydronaphthalene | cytosol | 2.5.1.18 | sas:SAS0873 or abs:AZOBR_p1130155 | -
rxn04872_c: 3,4-Dihydro-3-Hydroxy-4-S-Glutathionyl Bromobenzene Glutathione-Lyase (Epoxide-Forming) | Bromobenzene-3,4-oxide + GSH <-> 3,4-Dihydro-3-hydroxy-4-S-glutathionyl bromobenzene | cytosol | 2.5.1.18 | sas:SAS0873 or abs:AZOBR_p1130155 | -
rxn04833_c: 1-Nitro-5-Glutathionyl-6-Hydroxy-5,6-Dihydronaphthalene Glutathione-Lyase (Epoxide-Forming) | GSH + 1-Nitronaphthalene-5,6-oxide <-> 1-Nitro-5-glutathionyl-6-hydroxy-5,6-dihydronaphthalene | cytosol | 2.5.1.18 | sas:SAS0873 or abs:AZOBR_p1130155 | -
rxn04809_c: (1R)-Hydroxy-(2R)-Glutathionyl-1,2-Dihydronaphthalene Glutathione-Lyase (Epoxide-Forming) | (1R,2S)-Naphthalene epoxide + GSH <-> (1R)-Hydroxy-(2R)-glutathionyl-1,2-dihydronaphthalene | cytosol | 2.5.1.18 | sas:SAS0873 or abs:AZOBR_p1130155 | -
rxn04831_c: 1-Nitro-7-Glutathionyl-8-Hydroxy-7,8-Dihydronaphthalene Glutathione-Lyase (Epoxide-Forming) | GSH + 1-Nitronaphthalene-7,8-oxide <-> 1-Nitro-7-glutathionyl-8-hydroxy-7,8-dihydronaphthalene | cytosol | 2.5.1.18 | sas:SAS0873 or abs:AZOBR_p1130155 | -

Genes: reh:H16_B1699, std:SPPN_10495, ene:ENT_01630, sas:SAS0873, abs:AZOBR_p1130155